AGORA2 Streptococcus mutans TCI 51: Beta-alanine metabolism
Organism: Streptococcus mutans TCI 51
5 reactions and 9 genes.

1. Aminobutyraldehyde Dehydrogenase, EC 1.2.1.-, 1.2.1.19, 1.2.1.3
   4-Aminobutanal + H2O + NAD+ -> 4-Aminobutanoate + 2 H+ + NADH  (cytosol)
   Genes: K55_RS0104410 or I6L88_RS04405

2. beta-Alanyl-CoA cmmonia-lyase
   beta-Alanyl-CoA <-> H+ + Ammonium + acryloyl-CoA(4-)  (cytosol)
   Genes: K55_RS0101455 or argH

3. beta-Alanyl-N(pai)-methyl-L-histidine hydrolase
   Anserine + H2O <-> 3-Methylhistidine + beta-alanine  (cytosol)
   Genes: K55_RS0107155

4. N-(D-1-carboxyethyl)-beta-alanine:NAD+ oxidoreductase(beta-alanine-forming)
   beta-Alanopine + H2O + NAD+ <-> beta-alanine + H+ + NADH + Pyruvate  (cytosol)
   Genes: I6L88_RS04590 or K55_RS0104225

5. N-Acetyl-beta-alanine amidohydrolase
   H2O + N-Acetyl-beta-alanine <-> Acetate + beta-alanine  (cytosol)
   Genes: K55_RS0101935 or WP_011074509.1